A KEGG organism pathway
Organism: Geothrix sp. L227-G1 (Prokaryotes > Bacteria > Acidobacteriota > Geothrix)
The steps and any description are KEGG's general ones. This genome's genes are matched to them by orthology.
Only part of this genome's gene assignments is listed here.

[Reactions]
- Sulfate => Adenylyl sulfate. ATP + Sulfate <=> Diphosphate + Adenylyl sulfate (R00529, EC 2.7.7.4). Catalysed by sulfate adenylyltransferase subunit 2: cysD (QOZ81_000998).
- Hydrogen sulfide => L-Cysteine. O-Acetyl-L-serine + Hydrogen sulfide <=> L-Cysteine + Acetate (R00897, EC 2.5.1.47). Catalysed by cysteine synthase: cysK (QOZ81_002189).

The pathway described above: Sulfur cycle - Geothrix sp. L227-G1
KEGG pathway get01320
Class: Pathway map

[Modules complete in this genome]
- Cysteine biosynthesis, serine => cysteine (M00021)
